Cardiolipin Biosynthesis CL(i-12:0/a-25:0/i-15:0/i-18:0) (SMP0050911, PW051819)

Organism: Homo sapiens
Category: Disease

Summary:
Cardiolipin (CL) is an important component of the inner mitochondrial membrane where it constitutes about 20% of the total lipid composition. It is essential for the optimal function of numerous enzymes that are involved in mitochondrial energy metabolism. (Wikipedia) Cardiolipin biosynthesis occurs mainly in the mitochondria, but there also exists an alternative synthesis route for CDP-diacylglycerol that takes place in the endoplasmic reticulum. This second route may supplement this pathway. All membrane-localized enzymes are coloured dark green in the image. First, dihydroxyacetone phosphate (or glycerone phosphate) from glycolysis is used by the cytosolic enzyme glycerol-3-phosphate dehydrogenase [NAD(+)] to synthesize sn-glycerol 3-phosphate. Second, the mitochondrial outer membrane enzyme glycerol-3-phosphate acyltransferase esterifies an acyl-group to the sn-1 position of sn-glycerol 3-phosphate to form 1-acyl-sn-glycerol 3-phosphate (lysophosphatidic acid or LPA). Third, the enzyme 1-acyl-sn-glycerol-3-phosphate acyltransferase converts LPA into phosphatidic acid (PA or 1,2-diacyl-sn-glycerol 3-phosphate) by esterifying an acyl-group to the sn-2 position of the glycerol backbone. PA is then transferred to the inner mitochondrial membrane to continue cardiolipin synthesis. Fourth, magnesium-dependent phosphatidate cytidylyltransferase catalyzes the conversion of PA into CDP-diacylglycerol. Fifth, CDP-diacylglycerol--glycerol-3-phosphate 3-phosphatidyltransferase synthesizes phosphatidylglycerophosphate (PGP). Sixth, phosphatidylglycerophosphatase and protein-tyrosine phosphatase dephosphorylates PGP to form phosphatidylglycerol (PG). Last, cardiolipin synthase catalyzes the synthesis of cardiolipin by transferring a phosphatidyl group from a second CDP-diacylglycerol to PG. It requires a divalent metal cation cofactor. Newly synthesized cardiolipins undergo remodeling, a process carried out by the enzyme tafazzin. A mutated tafazzin gene disrupts this post-synthetic remodeling and causes Barth syndrome (BTHS), an X-linked human disease (PMID: 16973164). BTHS patients seem to lack acyl specificity and consequently, many potential cardiolipin species can exist (PMID: 16226238).

Reactions:
1. NADH + Dihydroxyacetone phosphate + Hydrogen Ion => NAD + Glycerol 3-phosphate; enzyme: Glycerol-3-phosphate dehydrogenase [NAD(+)], cytoplasmic (GPD1)
2. Isododecanoyl-CoA + Glycerol 3-phosphate => Coenzyme A + LPA(i-12:0/0:0); enzyme: Glycerol-3-phosphate acyltransferase 1, mitochondrial (GPAM)
3. LPA(i-12:0/0:0) + Anteisopentacosanoyl-CoA => Coenzyme A + PA(i-12:0/a-25:0); enzyme: 1-acyl-sn-glycerol-3-phosphate acyltransferase epsilon (AGPAT5)
4. PA(i-12:0/a-25:0) + Cytidine triphosphate => CDP-DG(i-12:0/a-25:0) + Pyrophosphate; enzyme: Phosphatidate cytidylyltransferase 2 (CDS2); EC 2.7.7.41
5. CDP-DG(i-12:0/a-25:0) + Glycerol 3-phosphate => Cytidine monophosphate + PGP(i-12:0/a-25:0); enzyme: CDP-diacylglycerol--glycerol-3-phosphate 3-phosphatidyltransferase, mitochondrial (PGS1); EC 2.7.8.5
6. Water + PGP(i-12:0/a-25:0) => PG(i-12:0/a-25:0) + Phosphate; enzyme: Phosphatidylglycerophosphatase and protein-tyrosine phosphatase 1 (PTPMT1)
7. CDP-DG(i-15:0/i-18:0) + PG(i-12:0/a-25:0) => Cytidine monophosphate + CL(i-12:0/a-25:0/i-15:0/i-18:0); enzyme: Cardiolipin synthase (CRLS1)

Linked pathways:
Glycolysis via Dihydroxyacetone phosphate

Proteins:
Phosphatidate cytidylyltransferase 2 (CDS2, O95674); Cardiolipin synthase (CRLS1, Q9UJA2); CDP-diacylglycerol--glycerol-3-phosphate 3-phosphatidyltransferase, mitochondrial (PGS1, Q32NB8); Glycerol-3-phosphate acyltransferase 1, mitochondrial (GPAM, Q9HCL2); Glycerol-3-phosphate dehydrogenase [NAD(+)], cytoplasmic (GPD1, P21695); Phosphatidylglycerophosphatase and protein-tyrosine phosphatase 1 (PTPMT1, Q8WUK0); 1-acyl-sn-glycerol-3-phosphate acyltransferase epsilon (AGPAT5, Q9NUQ2)

Metabolites:
Anteisopentacosanoyl-CoA; CDP-DG(i-12:0/a-25:0); CDP-DG(i-15:0/i-18:0); CL(i-12:0/a-25:0/i-15:0/i-18:0); Coenzyme A; Cytidine monophosphate; Cytidine triphosphate; Dihydroxyacetone phosphate; Glycerol 3-phosphate; Hydrogen Ion; Isododecanoyl-CoA; LPA(i-12:0/0:0); NAD; NADH; PA(i-12:0/a-25:0); PG(i-12:0/a-25:0); PGP(i-12:0/a-25:0); Phosphate; Pyrophosphate; Water

References:
PMID 16678169, PMID 21173190, PMID 22409430, PMID 18238778, PMID 16460752, PMID 24549054, PMID 7772607, PMID 14702039, PMID 17974005